filtered-Reactions.tbl (DriesClose/Validation-PaRMMoSaHN): inulin degradation
Organism: an organism or community that the file does not name
5 reactions and 1 gene.

1. Raffinose fructohydrolase (rxn01737_c0), EC 3.2.1.26
   H2O + Melitose → D-Fructose + Melibiose  (cytosol)
   Genes: EABAIN_03515

2. Stachyose fructohydrolase (rxn02597_c0), EC 3.2.1.26
   H2O + Stachyose → D-Fructose + Manninotriose  (cytosol)
   Genes: EABAIN_03515

3. Sucrose 6-phosphate fructohydrolase (rxn02760_c0), EC 3.2.1.26
   H2O + 6-Phosphosucrose → D-glucose-6-phosphate + D-Fructose  (cytosol)
   Genes: EABAIN_03515

4. sucrose alpha-glucohydrolase (rxn15069_c0), EC 3.2.1.26, 3.2.1.48
   H2O + Sucrose → ALPHA-D-GLUCOSE + FRUCTOSE  (cytosol)
   Genes: EABAIN_03515

5. R06102 (rxn15584_c0), EC 3.2.1.26
   H2O + 6-Phosphosucrose → FRUCTOSE + 6-O-phosphonato-alpha-D-glucopyranose  (cytosol)
   Genes: EABAIN_03515